One subsystem of 1834207.0 (lanl/friendlyNets), a genome-scale metabolic model of Erysipelotrichaceae bacterium I46: 9 reactions and 11 genes.
The model file names no subsystems; reactions are grouped by the subsystem or pathway that their identifiers have in BiGG, VMH, KEGG or MetaCyc, so a group may be only a fragment of its pathway.

1. ATP:alpha-D-glucose-1-phosphate adenylyltransferase, EC 2.7.7.27
   ATP + Glucose-1-phosphate -> ADPglucose + PPi  (cytosol)
   Genes: WP_002607248.1 and WP_044905925.1

2. Maltose:phosphate 1-beta-D-glucosyltransferase, EC 2.4.1.8
   Phosphate + Maltose <-> beta-D-Glucose 1-phosphate + D-Glucose  (cytosol)
   Genes: WP_065530934.1 or WP_065532281.1

3. Amylomaltase (maltotetraose), EC 2.4.1.25, 2.4.1.8, 3.2.1.20
   Maltose + Maltotetraose <-> D-Glucose + Maltopentaose  (cytosol)
   Genes: WP_002608332.1

4. Amylomaltase (maltopentaose), EC 2.4.1.25, 2.4.1.8, 3.2.1.20
   Maltose + Maltopentaose <-> Maltohexaose + D-Glucose  (cytosol)
   Genes: WP_002608332.1

5. alpha,alpha-Trehalose-6-phosphate phosphoglucohydrolase, EC 3.2.1.122, 3.2.1.93
   Trehalose 6-phosphate + H2O <-> D-glucose-6-phosphate + D-Glucose  (cytosol)
   Genes: WP_065530367.1

6. Amylomaltase (maltotriose), EC 2.4.1.25, 2.4.1.8, 3.2.1.20
   Amylotriose + Maltose <-> D-Glucose + Maltotetraose  (cytosol)
   Genes: WP_002608332.1

7. beta-D-Glucose 1-phosphate 1,6-phosphomutase, EC 5.4.2.6
   beta-D-Glucose 1-phosphate <-> beta-D-Glucose 6-phosphate  (cytosol)
   Genes: WP_008816262.1

8. Maltose-6'-phosphate 6-phosphoglucohydrolase, EC 3.2.1.122
   H2O + maltose-6-phosphate -> D-Glucose + D-glucose-6-phosphate  (cytosol)
   Genes: WP_065530473.1

9. cellobiose glucohydrolase, EC 3.2.1.21, 3.2.1.74
   CELB + H2O -> 2 D-Glucose  (cytosol)
   Genes: WP_065530701.1 or WP_065530730.1 or WP_065532012.1

Genes: WP_002608332.1, WP_002607248.1, WP_044905925.1, WP_065530934.1, WP_065532281.1, WP_008816262.1, WP_065530367.1, WP_065530473.1, WP_065530701.1, WP_065530730.1, WP_065532012.1

Subsystem: Starch and sucrose metabolism